Glyoxylate and dicarboxylate metabolism in Rhizobium etli (strain CFN 42 / ATCC 51251)
Subsystem of Path2Models BMID000000141631, a genome-scale metabolic model of Rhizobium etli (strain CFN 42 / ATCC 51251). It holds 40 reactions and 92 genes.
The model assigns no subsystems; reactions are grouped by the KEGG pathway of their KEGG reaction, so a group may be only a fragment of its pathway. Arrows are two-way because the pipeline did not curate directions.

- H2O + cis-aconitate(3-) <=> isocitrate(3-) in the intracellular. isocitrate hydro-lyase (cis-aconitate-forming) (EC 4.2.1.3), encoded by RHE_CH03944.
- isocitrate(3-) <=> succinate(2-) + glyoxylate in the intracellular. isocitrate glyoxylate-lyase (succinate-forming) (EC 4.1.3.1), encoded by RHE_CH00712.
- H2O + acetyl-CoA(4-) + glyoxylate <=> H(+) + CoA + (S)-malate in the intracellular. acetyl-CoA:glyoxylate C-acetyltransferase (thioester-hydrolysing, carboxymethyl-forming) (EC 2.3.3.9, 4.1.3.2), encoded by RHE_CH00052 or MetaCyc_GJJ0_52_MONOMER.
- H(+) + NADH(2-) + oxaloacetate <=> NAD(+) + (S)-malate in the intracellular. (S)-malate:NAD+ oxidoreductase (EC 1.1.1.299, 1.1.1.37, 1.1.1.38), encoded by RHE_CH03891 or MetaCyc_GJJ0_4510_MONOMER or MetaCyc_GJJ0_4572_MONOMER or MetaCyc_GJJ0_3909_MONOMER.
- CoA + ATP + (S)-malate <=> (S)-malyl-CoA + ADP + phosphate in the intracellular. (S)-Malate:CoA ligase (ADP-forming) (EC 6.2.1.9), encoded by MetaCyc_GJJ0_3908_MONOMER.
- acetyl-CoA(4-) + glyoxylate <=> (S)-malyl-CoA in the intracellular. (3S)-3-carboxy-3-hydroxypropanoyl-CoA glyoxylate-lyase (acetyl-CoA-forming) (EC 4.1.3.24), no gene assigned.
- H(+) + NADH(2-) + 3-hydroxypyruvate <=> D-glycerate + NAD(+) in the intracellular. D-Glycerate:NAD+ 2-oxidoreductase (EC 1.1.1.26, 1.1.1.29, 1.1.1.79, 1.1.1.81), encoded by RHE_CH00179 or RHE_CH01794 or RHE_PF00336.
- H(+) + 3-hydroxypyruvate + NADPH <=> D-glycerate + NADP(+) in the intracellular. D-Glycerate:NADP+ 2-oxidoreductase (EC 1.1.1.79, 1.1.1.81, 1.1.1.92), encoded by RHE_CH00179 or RHE_CH01794 or RHE_PF00336 or MetaCyc_GJJ0_1805_MONOMER.
- H(+) + NADH(2-) + 2-hydroxy-3-oxopropanoate <=> D-glycerate + NAD(+) in the intracellular. (R)-Glycerate:NAD+ oxidoreductase (EC 1.1.1.-, 1.1.1.60), encoded by RHE_PC00146.
- H(+) + 2-hydroxy-3-oxopropanoate + NADPH <=> D-glycerate + NADP(+) in the intracellular. (R)-Glycerate:NADP+ oxidoreductase (EC 1.1.1.60), encoded by RHE_PC00146.
- H(+) + NADPH + glyoxylate <=> glycolate + NADP(+) in the intracellular. glycolate:NADP+ oxidoreductase (EC 1.1.1.26, 1.1.1.79), encoded by RHE_CH00179 or RHE_PF00336 or RHE_CH00808 or RHE_CH00809 or RHE_CH00810.
- hydrogen peroxide + glyoxylate <=> glycolate + dioxygen in the intracellular. Glycolate:oxygen 2-oxidoreductase (EC 1.1.3.-, 1.1.3.15), encoded by RHE_CH00808 or RHE_CH00809 or RHE_CH00810 or RHE_CH00179 or RHE_PF00336.
- H2O + 2-phosphonatoglycolate(3-) <=> glycolate + phosphate in the intracellular. 2-Phosphoglycolate phosphohydrolase (EC 3.1.3.18), encoded by RHE_CH00845 or RHE_CH02235 or RHE_CH02381 or MetaCyc_GJJ0_854_MONOMER or MetaCyc_GJJ0_2246_MONOMER or MetaCyc_GJJ0_2392_MONOMER.
- H(+) + NADH(2-) + glyoxylate <=> glycolate + NAD(+) in the intracellular. Glycolate:NAD+ oxidoreductase (EC 1.1.1.26, 1.1.1.29, 1.1.1.79), encoded by RHE_CH00179 or RHE_CH00808 or RHE_CH00809 or RHE_CH00810 or RHE_PF00336.
- AH2 + glyoxylate <=> glycolate + an oxidized electron acceptor in the intracellular. glycolate:acceptor 2-oxidoreductase (EC 1.1.99.14), encoded by RHE_CH00179 or RHE_CH00808 or RHE_CH00809 or RHE_CH00810 or RHE_PF00336 or MetaCyc_GJJ0_818_MONOMER or MetaCyc_GJJ0_819_MONOMER.
- formate + NAD(+) <=> NADH(2-) + CO(2) in the intracellular. Formate:NAD+ oxidoreductase (EC 1.2.1.2), encoded by RHE_CH03855 or RHE_CH03857 or RHE_CH03858 or RHE_CH03859 or MetaCyc_GJJ0_4560_MONOMER or MetaCyc_GJJ0_3873_MONOMER or MetaCyc_GJJ0_3875_MONOMER or MetaCyc_GJJ0_3876_MONOMER or MetaCyc_GJJ0_3877_MONOMER.
- glycine + (6S)-5,6,7,8-tetrahydrofolate + NAD(+) <=> NADH(2-) + CO(2) + NH4(+) + (6R)-5,10-methylenetetrahydrofolate in the intracellular. glycine synthase (EC 1.4.4.2, 1.8.1.4, 2.1.2.10), encoded by RHE_CH02242 or RHE_CH02241 or RHE_PE00406 or RHE_PE00415 or MetaCyc_GJJ0_2254_MONOMER.
- H(+) + CO(2) + ferrocytochrome b1 <=> formate + ferricytochrome b1 in the intracellular. Formate:ferricytochrome-b1 oxidoreductase (EC 1.2.2.1), encoded by MetaCyc_GJJ0_4560_MONOMER.
- formate + L-glutamate <=> N-formyl-L-glutamate(2-) + H2O in the intracellular. N-Formyl-L-glutamate amidohydrolase (EC 3.5.1.68), encoded by RHE_CH03574 or MetaCyc_GJJ0_2901_MONOMER or MetaCyc_GJJ0_3559_MONOMER or MetaCyc_GJJ0_3589_MONOMER.
- H2O + 10-formyltetrahydrofolate(2-) <=> H(+) + formate + (6S)-5,6,7,8-tetrahydrofolate in the intracellular. 10-Formyltetrahydrofolate amidohydrolase (EC 3.5.1.10), encoded by RHE_CH00225 or RHE_PE00417 or MetaCyc_GJJ0_5134_MONOMER or MetaCyc_GJJ0_226_MONOMER.
- formamide + H2O <=> NH4(+) + formate in the intracellular. Formamide amidohydrolase (EC 3.5.1.49), encoded by MetaCyc_GJJ0_6086_MONOMER.
- H(+) + L-glutamine zwitterion + ADP + phosphate <=> NH4(+) + ATP + L-glutamate in the intracellular. L-Glutamate:ammonia ligase (ADP-forming) (EC 6.3.1.2), encoded by RHE_CH00706 or RHE_CH01315 or RHE_CH02102 or RHE_CH02886 or RHE_CH03104 or RHE_PE00418 or RHE_CH02311 or MetaCyc_GJJ0_5135_MONOMER or MetaCyc_GJJ0_712_MONOMER or MetaCyc_GJJ0_1324_MONOMER or MetaCyc_GJJ0_2113_MONOMER or MetaCyc_GJJ0_2899_MONOMER or MetaCyc_GJJ0_3118_MONOMER.
- 2 H(+) + 2 reduced ferredoxin + 2-oxoglutarate + L-glutamine zwitterion <=> 2 oxidized ferredoxin + 2 L-glutamate in the intracellular. L-glutamate:ferredoxin oxidoreductase (transaminating) (EC 1.4.7.1), encoded by MetaCyc_GJJ0_5136_MONOMER or MetaCyc_GJJ0_3581_MONOMER.
- (6R)-5,10-methylenetetrahydrofolate + H2O + glycine <=> L-serine + (6S)-5,6,7,8-tetrahydrofolate in the intracellular. 5,10-Methylenetetrahydrofolate:glycine hydroxymethyltransferase (EC 2.1.2.1), encoded by RHE_CH01508 or RHE_CH02241 or RHE_PE00406 or RHE_PE00415 or MetaCyc_GJJ0_1517_MONOMER.
- L-serine + glyoxylate <=> glycine + 3-hydroxypyruvate in the intracellular. L-Serine:glyoxylate aminotransferase (EC 2.6.1.45), encoded by RHE_CH01508.
- 3-hydroxypyruvate <=> 2-hydroxy-3-oxopropanoate in the intracellular. hydroxypyruvate aldose-ketose-isomerase (EC 5.3.1.22), encoded by RHE_CH02358 or RHE_CH03366 or RHE_PF00346 or MetaCyc_GJJ0_2369_MONOMER or MetaCyc_GJJ0_4490_MONOMER or MetaCyc_GJJ0_3380_MONOMER.
- H(+) + NADH(2-) + 2-hydroxy-3-oxosuccinate(2-) <=> (2R,3S)-tartrate + NAD(+) in the intracellular. meso-tartrate:NAD+ oxidoreductase (EC 1.1.1.93, 1.3.1.7), encoded by RHE_PF00339.
- H(+) + NADH(2-) + 2-hydroxy-3-oxosuccinate(2-) <=> NAD(+) + L-tartrate in the intracellular. R06180 (EC 1.1.1.93), encoded by RHE_PF00339.
- 2 H(+) + 3-phospho-D-glycerate + 2-phosphonatoglycolate(3-) <=> D-ribulose 1,5-bisphosphate(4-) + dioxygen in the intracellular. D-Ribulose 1,5-bisphosphate oxygenase (EC 4.1.1.-, 4.1.1.39), encoded by RHE_PF00042 or RHE_PE00366.
- 2 H2O + dioxygen <=> 2 hydrogen peroxide in the intracellular. hydrogen-peroxide:hydrogen-peroxide oxidoreductase (EC 1.11.1.21, 1.11.1.6), encoded by MetaCyc_GJJ0_4148_MONOMER.
- H(+) + acetoacetyl-CoA(4-) + NADPH <=> (R)-3-hydroxybutanoyl-CoA(4-) + NADP(+) in the intracellular. (R)-3-Hydroxybutanoyl-CoA:NADP+ oxidoreductase (EC 1.1.1.36), encoded by RHE_CH04019.
- H2O + crotonoyl-CoA(4-) <=> (R)-3-hydroxybutanoyl-CoA(4-) in the intracellular. (3R)-3-Hydroxybutanoyl-CoA hydro-lyase (EC 1.1.1.36, 4.2.1.55), no gene assigned.
- pyruvate + glyoxylate <=> 4-hydroxy-2-oxoglutarate(2-) in the intracellular. 4-hydroxy-2-oxoglutarate glyoxylate-lyase (pyruvate-forming) (EC 4.1.1.3, 4.1.2.14, 4.1.3.16), encoded by RHE_CH03635.
- H2O + cis-aconitate(3-) <=> citrate in the intracellular. citrate hydro-lyase (cis-aconitate-forming) (EC 4.2.1.3, 4.2.1.4), encoded by RHE_CH03944 or MetaCyc_GJJ0_3962_MONOMER.
- H2O + acetyl-CoA(4-) + oxaloacetate <=> H(+) + CoA + citrate in the intracellular. acetyl-CoA:oxaloacetate C-acetyltransferase (thioester-hydrolysing) (EC 2.3.3.1, 2.3.3.3, 4.1.3.7), encoded by RHE_CH01926 or RHE_CH02182 or RHE_CH04088 or RHE_PC00060 or MetaCyc_GJJ0_2193_MONOMER or MetaCyc_GJJ0_1937_MONOMER.
- CoA + acetoacetyl-CoA(4-) <=> 2 acetyl-CoA(4-) in the intracellular. Acetyl-CoA:acetyl-CoA C-acetyltransferase (EC 2.3.1.16, 2.3.1.9), encoded by RHE_CH00558 or RHE_CH04018 or RHE_PC00068 or RHE_PF00014.
- succinyl-CoA(5-) <=> (R)-methylmalonyl-CoA(5-) in the intracellular. (R)-Methylmalonyl-CoA CoA-carbonylmutase (EC 5.4.99.2), encoded by RHE_PB00157.
- (R)-methylmalonyl-CoA(5-) <=> (S)-methylmalonyl-CoA(5-) in the intracellular. Methylmalonyl-CoA epimerase (EC 5.1.99.1), encoded by RHE_CH01621.
- H(+) + (S)-methylmalonyl-CoA(5-) + ADP + phosphate <=> ATP + bicarbonate + propionyl-CoA(4-) in the intracellular. Propanoyl-CoA:carbon-dioxide ligase (ADP-forming) (EC 6.4.1.3), encoded by RHE_CH02226 or RHE_CH02232.
- (2S)-ethylmalonyl-CoA <=> (S)-ethylmalonyl-CoA in the intracellular. (2S)-ethylmalonyl-CoA epimerase (EC 5.1.99.1), encoded by RHE_CH01621.

Genes: RHE_CH03944, MetaCyc_GJJ0_3962_MONOMER, RHE_CH01926, RHE_CH02182, RHE_CH04088, RHE_PC00060, MetaCyc_GJJ0_2193_MONOMER, MetaCyc_GJJ0_1937_MONOMER, RHE_CH03891, MetaCyc_GJJ0_4510_MONOMER, MetaCyc_GJJ0_4572_MONOMER, MetaCyc_GJJ0_3909_MONOMER, RHE_CH00558, RHE_CH04018, RHE_PC00068, RHE_PF00014, RHE_CH00706, RHE_CH01315, RHE_CH02102, RHE_CH02886, RHE_CH03104, RHE_PE00418, RHE_CH02311, MetaCyc_GJJ0_5135_MONOMER, MetaCyc_GJJ0_712_MONOMER, MetaCyc_GJJ0_1324_MONOMER, MetaCyc_GJJ0_2113_MONOMER, MetaCyc_GJJ0_2899_MONOMER, MetaCyc_GJJ0_3118_MONOMER, RHE_CH01508, RHE_CH02241, RHE_PE00406, RHE_PE00415, MetaCyc_GJJ0_1517_MONOMER, RHE_CH00179, RHE_CH01794, RHE_PF00336, MetaCyc_GJJ0_1805_MONOMER, RHE_PB00157, RHE_CH01621, RHE_CH02226, RHE_CH02232, RHE_CH03574, MetaCyc_GJJ0_2901_MONOMER, MetaCyc_GJJ0_3559_MONOMER, MetaCyc_GJJ0_3589_MONOMER, RHE_CH00052, MetaCyc_GJJ0_52_MONOMER, RHE_CH02358, RHE_CH03366, RHE_PF00346, MetaCyc_GJJ0_2369_MONOMER, MetaCyc_GJJ0_4490_MONOMER, MetaCyc_GJJ0_3380_MONOMER, RHE_CH03635, RHE_CH00712, RHE_CH00225, RHE_PE00417, MetaCyc_GJJ0_5134_MONOMER, MetaCyc_GJJ0_226_MONOMER, RHE_CH00808, RHE_CH00809, RHE_CH00810, RHE_CH03855, RHE_CH03857, RHE_CH03858, RHE_CH03859, MetaCyc_GJJ0_4560_MONOMER, MetaCyc_GJJ0_3873_MONOMER, MetaCyc_GJJ0_3875_MONOMER, MetaCyc_GJJ0_3876_MONOMER, MetaCyc_GJJ0_3877_MONOMER, RHE_PC00146, RHE_PF00339, RHE_PF00042, RHE_PE00366, RHE_CH00845, RHE_CH02235, RHE_CH02381, MetaCyc_GJJ0_854_MONOMER, MetaCyc_GJJ0_2246_MONOMER, MetaCyc_GJJ0_2392_MONOMER, RHE_CH04019, RHE_CH02242, MetaCyc_GJJ0_2254_MONOMER, MetaCyc_GJJ0_818_MONOMER, MetaCyc_GJJ0_819_MONOMER, MetaCyc_GJJ0_4148_MONOMER, MetaCyc_GJJ0_6086_MONOMER, MetaCyc_GJJ0_3908_MONOMER, MetaCyc_GJJ0_5136_MONOMER, MetaCyc_GJJ0_3581_MONOMER